bin_003 (David-Lee86/min-com-choc): L-leucine biosynthesis
Organism: an organism or community that the file does not name
6 reactions and 3 genes.

reaction | equation | compartment | EC | gene rule | PMID
BRANCHED-CHAINAMINOTRANSFERLEU-RXN: L-leucine:2-oxoglutarate aminotransferase | L-leucine + 2-oxoglutarate ⇌ L-glutamate + 4-methyl-2-oxopentanoate | cytosol | - | (bin_003_contig5_313085_314293_-) or (bin_003_contig11_9159_10088_+) | -
2-ISOPROPYLMALATESYN-RXN: 3-Carboxy-3-hydroxy-4-methylpentanoate 3-methyl-2-oxobutanoate-lyase | acetyl-CoA + 3-methyl-2-oxobutanoate + H2O → (2S)-2-isopropylmalate + CoA + H+ | cytosol | - | bin_003_contig4_55346_56914_- | -
3-ISOPROPYLMALISOM-RXN: 3-isopropylmalate dehydratase | 2-isopropylmaleate + H2O ⇌ (2S)-2-isopropylmalate | cytosol | - | - | -
3-ISOPROPYLMALDEHYDROG-RXN: 3-Isopropylmalate:NAD+ oxidoreductase | (2R,3S)-3-isopropylmalate + NAD+ → (2S)-2-isopropyl-3-oxosuccinate + NADH + H+ | cytosol | - | - | -
RXN-7800: 2-Oxo-4-methyl-3-carboxypentanoate decarboxylation | H+ + (2S)-2-isopropyl-3-oxosuccinate → 4-methyl-2-oxopentanoate + CO2 | cytosol | - | - | -
RXN-8991: 3-isopropylmalate dehydratase | (2R,3S)-3-isopropylmalate ⇌ 2-isopropylmaleate + H2O | cytosol | - | - | -

Genes: bin_003_contig5_313085_314293_-, bin_003_contig11_9159_10088_+, bin_003_contig4_55346_56914_-